Roseibacterium-elongatum (paromita98/RECONSTRUCTION-OF-GENOME-SCALE-METABOLIC-MODEL): dimethyl sulfide biosynthesis from methionine
Organism: Roseicyclus elongatus
4 reactions and 4 genes.

1. L-methionine methanethiol-lyase (deaminating;2-oxobutanoate-forming) (rxn00456_c0), EC 4.4.1.11
   H2O + L-Methionine → NH3 + MTTL + 2-Oxobutyrate  (cytosol)
   Genes: NZ_CP004372_1_2791937_2793049 or NZ_CP004372_1_3194939_3193785 or NZ_CP004372_1_3250881_3252128

2. Selenomethionine methanethiol-lyase (deaminating) (rxn03263_c0), EC 4.4.1.1, 4.2.1.15
   H2O + Selenomethionine ⇌ NH3 + 2-Oxobutyrate + Methaneselenol  (cytosol)
   Genes: NZ_CP004372_1_2791937_2793049 or NZ_CP004372_1_3194951_3193794

3. L-methionine methanethiol-lyase (rxn14359_c0), EC 4.4.1.11
   L-Methionine ⇌ MTTL + 2-Aminobut-2-enoate  (cytosol)
   Genes: NZ_CP004372_1_2791937_2793049 or NZ_CP004372_1_3194939_3193785 or NZ_CP004372_1_3250881_3252128

4. 2-Aminobut-2-enoate aminohydrolase (spontaneous) (rxn14167_c0), EC 4.4.1.1, 4.2.1.15
   H2O + 2-Aminobut-2-enoate → NH3 + 2-Oxobutyrate  (cytosol)
   Genes: NZ_CP004372_1_2791937_2793049 or NZ_CP004372_1_3194951_3193794

Genes: NZ_CP004372_1_2791937_2793049, NZ_CP004372_1_3194939_3193785, NZ_CP004372_1_3250881_3252128, NZ_CP004372_1_3194951_3193794